# Nitrogen cycle - Mycolicibacterium smegmatis MC2 155
KEGG pathway msm01310
Organism: Mycolicibacterium smegmatis MC2 155 (Prokaryotes > Bacteria > Actinomycetota > Mycolicibacterium)
The steps and any description are KEGG's general ones. This genome's genes are matched to them by orthology.
Class: Pathway map

Dissimilatory nitrate reduction, nitrate => ammonia (module M00530, complete in this genome):
1) Nitrate => Nitrite. Nitrite + Acceptor + H2O <=> Nitrate + Reduced acceptor (R00798, EC 1.7.99.-). Catalysed by nitrate reductase / nitrite oxidoreductase, beta subunit: narH (MSMEG_5139); nitrate reductase gamma subunit: narI (MSMEG_5137). Alternatively: Nitrate + Hydroquinone <=> Nitrite + Quinone + H2O (R09497, EC 1.7.5.1). Catalysed by nitrate reductase / nitrite oxidoreductase, beta subunit: narH; nitrate reductase gamma subunit: narI.
2) Nitrite => Ammonia. Ammonia + 3 NAD+ + 2 H2O <=> Nitrite + 3 NADH + 3 H+ (R00787, EC 1.7.1.15). Catalysed by nitrite reductase (NADH) large subunit: nirB (MSMEG_0427).

Other genes on the map:
- MSMEG_0428
- MSMEG_5140

Modules complete in this genome:
- Dissimilatory nitrate reduction, nitrate => ammonia (M00530)
